L-histidine degradation II in an organism or community that the file does not name
Subsystem of MAG9 (Sahak212/metabolic_models), a genome-scale metabolic model of an organism or community that the file does not name. It holds 3 reactions and 2 genes.

1. L-histidine ammonia-lyase (urocanate-forming), EC 4.3.1.3
   L-Histidine -> NH3 + Urocanate  (cytosol)
   Genes: contig_156_pilon_pilon_11925_13421

2. 4,5-Dihydro-4-oxo-5-imidazolepropanoate hydro-lyase, EC 4.2.1.49
   H2O + Urocanate -> H+ + 4-Imidazolone-5-propanoate  (cytosol)

3. 4-imidazolone-5-propanoate amidohydrolase, EC 3.5.2.7
   H2O + H+ + 4-Imidazolone-5-propanoate -> N-Formimino-L-glutamate  (cytosol)
   Genes: contig_156_pilon_pilon_13536_14780

Genes: contig_156_pilon_pilon_11925_13421, contig_156_pilon_pilon_13536_14780